A KEGG organism pathway
Organism: Calothrix sp. NIES-3974 (Prokaryotes > Bacteria > Cyanobacteriota > Calothrix)
Projected from a reference pathway through KEGG orthologs, so not all of it need apply to this organism.

Reaction sequence 1:
(1) Ammonia => L-Glutamine. ATP + L-Glutamate + Ammonia <=> ADP + Orthophosphate + L-Glutamine (R00253, EC 6.3.1.2). Catalysed by glutamine synthetase: NIES3974_29200.
(2) L-Glutamine => Carbamoyl phosphate. 2 ATP + L-Glutamine + HCO3- + H2O <=> 2 ADP + Orthophosphate + L-Glutamate + Carbamoyl phosphate (R00575, EC 6.3.5.5). Catalysed by carbamoyl-phosphate synthase large subunit: carB (NIES3974_48070); carbamoyl-phosphate synthase small subunit: NIES3974_31050.
(3) Carbamoyl phosphate => L-Citrulline. Carbamoyl phosphate + L-Ornithine <=> Orthophosphate + L-Citrulline (R01398, EC 2.1.3.3). Catalysed by ornithine carbamoyltransferase: NIES3974_03800.
(4) L-Citrulline => N-(L-Arginino)succinate. ATP + L-Citrulline + L-Aspartate <=> AMP + Diphosphate + N-(L-Arginino)succinate (R01954, EC 6.3.4.5). Catalysed by argininosuccinate synthase: NIES3974_44350.
(5) N-(L-Arginino)succinate => L-Arginine. N-(L-Arginino)succinate <=> Fumarate + L-Arginine (R01086, EC 4.3.2.1). Catalysed by argininosuccinate lyase: NIES3974_36580.
(6) L-Arginine => CO2 + Ammonia. L-Arginine + 2 H2O <=> L-Ornithine + CO2 + 2 Ammonia (R13308, EC 3.5.3.27). Catalysed by arginine dihydrolase / ornithine cyclodeaminase: NIES3974_41170.

Reaction sequence 2:
(1) L-Glutamate => N-Acetyl-L-glutamate. Acetyl-CoA + L-Glutamate <=> CoA + N-Acetyl-L-glutamate (R00259, EC 2.3.1.1). Catalysed by amino-acid N-acetyltransferase: NIES3974_24250, NIES3974_47870; glutamate N-acetyltransferase / amino-acid N-acetyltransferase: NIES3974_19360.
(2) N-Acetyl-L-glutamate => N-Acetyl-L-glutamate 5-phosphate. ATP + N-Acetyl-L-glutamate <=> ADP + N-Acetyl-L-glutamate 5-phosphate (R02649, EC 2.7.2.8). Catalysed by acetylglutamate kinase: argB (NIES3974_13690).
(3) N-Acetyl-L-glutamate 5-phosphate => N-Acetyl-L-glutamate 5-semialdehyde. N-Acetyl-L-glutamate 5-semialdehyde + Orthophosphate + NADP+ <=> N-Acetyl-L-glutamate 5-phosphate + NADPH + H+ (R03443, EC 1.2.1.38). Catalysed by N-acetyl-gamma-glutamyl-phosphate reductase: NIES3974_31640.
(4) N-Acetyl-L-glutamate 5-semialdehyde => N-Acetylornithine. N-Acetylornithine + 2-Oxoglutarate <=> N-Acetyl-L-glutamate 5-semialdehyde + L-Glutamate (R02283, EC 2.6.1.11). Catalysed by acetylornithine/N-succinyldiaminopimelate aminotransferase: argD (NIES3974_40060).
(5) N-Acetylornithine <=> L-Ornithine. N-Acetylornithine + L-Glutamate <=> L-Ornithine + N-Acetyl-L-glutamate (R02282, EC 2.3.1.35). Catalysed by glutamate N-acetyltransferase / amino-acid N-acetyltransferase: NIES3974_19360.

Further reactions:
* L-Glutamate <=> Ammonia. L-Glutamate + NAD+ + H2O <=> 2-Oxoglutarate + Ammonia + NADH + H+ (R00243, EC 1.4.1.3). Catalysed by glutamate dehydrogenase (NAD(P)+): NIES3974_39900.
* L-Glutamate <=> Ammonia. L-Glutamate + NADP+ + H2O <=> 2-Oxoglutarate + Ammonia + NADPH + H+ (R00248, EC 1.4.1.3). Catalysed by glutamate dehydrogenase (NAD(P)+): NIES3974_39900.
* L-Glutamine => Ammonia. L-Glutamine + H2O <=> L-Glutamate + Ammonia (R00256, EC 3.5.1.2, 6.3.5.5). Catalysed by glutaminase: NIES3974_27150; carbamoyl-phosphate synthase large subunit: carB; carbamoyl-phosphate synthase small subunit: NIES3974_31050; phosphoribosylformylglycinamidine synthase subunit PurQ / glutaminase: NIES3974_24480.
* 2-Oxoglutarate => L-Glutamate. L-Aspartate + 2-Oxoglutarate <=> Oxaloacetate + L-Glutamate (R00355, EC 2.6.1.1). Catalysed by aspartate aminotransferase: NIES3974_21690.

This pathway is Arginine biosynthesis - Calothrix sp. NIES-3974.
KEGG pathway cals00220
Class: Metabolism > Amino acid metabolism

Modules complete in this genome:
* Ornithine biosynthesis, glutamate => ornithine (M00028)
* Arginine biosynthesis, ornithine => arginine (M00844)
* Ornithine-ammonia cycle (M00978)
